Pathway: Polyketide sugar unit biosynthesis - Mycobacterium sp. djl-10
KEGG pathway myj00523
Organism: Mycobacterium sp. djl-10 (Prokaryotes > Bacteria > Actinomycetota > Mycobacterium)
The steps and any description are KEGG's general ones. This genome's genes are matched to them by orthology.
Only part of this genome's gene assignments is listed here.
Class: Metabolism > Metabolism of terpenoids and polyketides

[Reactions]
* dTDP-4-oxo-6-deoxy-D-glucose <=> dTDP-4-dehydro-beta-L-rhamnose (R06514, EC 5.1.3.13). Catalysed by dTDP-4-dehydrorhamnose 3,5-epimerase: BCA37_06970.

[Modules complete in this genome]
* dTDP-L-Rha biosynthesis, Glc-1P => dTDP-L-Rha (M00793)
